Automatically generated from KEGG database (eljungqvist/eciGEL): Amino sugar and nucleotide sugar metabolism, Peptidoglycan biosynthesis
Organism: an organism or community that the file does not name
5 reactions and 3 genes.

- UDP-N-acetyl-alpha-D-glucosamine + Phosphoenolpyruvate → Orthophosphate + UDP-N-acetyl-3-(1-carboxyvinyl)-D-glucosamine in the cytosol. Phosphoenolpyruvate:UDP-N-acetyl-D-glucosamine 1-carboxyvinyl-transferase (EC 2.5.1.7), encoded by IB49_09265. Included by getKEGGModelForOrganism (using HMMs)
- Orthophosphate + UDP-N-acetyl-3-(1-carboxyvinyl)-D-glucosamine → UDP-N-acetyl-alpha-D-glucosamine + Phosphoenolpyruvate in the cytosol. Phosphoenolpyruvate:UDP-N-acetyl-D-glucosamine 1-carboxyvinyl-transferase (reversible) (EC 2.5.1.7), encoded by IB49_09265. Included by getKEGGModelForOrganism (using HMMs)
- UDP-N-acetyl-alpha-D-glucosamine + Phosphoenolpyruvate → Orthophosphate + UDP-N-acetyl-3-(1-carboxyvinyl)-D-glucosamine in the cytosol. Phosphoenolpyruvate:UDP-N-acetyl-D-glucosamine 1-carboxyvinyl-transferase (EC 2.5.1.7), encoded by IB49_09475. Included by getKEGGModelForOrganism (using HMMs)
- Orthophosphate + UDP-N-acetyl-3-(1-carboxyvinyl)-D-glucosamine → UDP-N-acetyl-alpha-D-glucosamine + Phosphoenolpyruvate in the cytosol. Phosphoenolpyruvate:UDP-N-acetyl-D-glucosamine 1-carboxyvinyl-transferase (reversible) (EC 2.5.1.7), encoded by IB49_09475. Included by getKEGGModelForOrganism (using HMMs)
- NADPH + H+ + UDP-N-acetyl-3-(1-carboxyvinyl)-D-glucosamine → NADP+ + UDP-N-acetylmuramate in the cytosol. UDP-N-acetylmuramate:NADP+ oxidoreductase (EC 1.3.1.98), encoded by IB49_14865. Included by getKEGGModelForOrganism (using HMMs)

Genes: IB49_09265, IB49_09475, IB49_14865